Cyanoamino acid metabolism - Pasteurella multocida subsp. multocida HN06
KEGG pathway pmv00460
Organism: Pasteurella multocida subsp. multocida HN06 (Prokaryotes > Bacteria > other Gammaproteobacteria > Pasteurella)
Genes are placed on KEGG's reference pathway by orthology. The organism may not use every step.
Class: Metabolism > Metabolism of other amino acids

## Reactions
* L-Aspartate => L-Asparagine. ATP + L-Aspartate + Ammonia <=> AMP + Diphosphate + L-Asparagine (R00483, EC 6.3.1.1). Catalysed by aspartate--ammonia ligase: asnA (PMCN06_1837).
* Glycine <=> L-Serine. 5,10-Methylenetetrahydrofolate + Glycine + H2O <=> Tetrahydrofolate + L-Serine (R00945, EC 2.1.2.1). Catalysed by glycine hydroxymethyltransferase: glyA (PMCN06_1071).
